Capsella_grandiflora_SEED_model (dengxiao01/model_contorl): genome-scale metabolic model of Capsella grandiflora
File Cgrandiflora-v1.1.sbml in the GitHub repository dengxiao01/model_contorl.

The model has 1121 reactions, 1179 metabolites and 859 genes. Metabolites by compartment: stroma_0 349, cytosol_0 331, mitochondria_0 185, peroxisome_0 118, endoplasmic_Reticulum_0 62, nucleus_0 54, extracellular_0 30, vacuole_0 24, Golgi_0 13, cell_Wall_0 12, mitochondria_IMMem_0 1.
The model file names no subsystems; reactions are grouped by the subsystem or pathway that their identifiers have in BiGG, VMH, KEGG or MetaCyc, so a group may be only a fragment of its pathway.

Subsystems (reactions, genes):
- Transport: 248, 65
- Reactions with no subsystem: 59, 49
- Pyrimidine metabolism: 59, 30
- Purine metabolism: 46, 39
- Glycolysis / Gluconeogenesis: 45, 89
- Phenylpropanoid biosynthesis: 32, 19
- Cysteine and methionine metabolism: 25, 42
- Arginine and proline metabolism: 25, 14
- Fatty acid biosynthesis: 25, 20
- Glycine, serine and threonine metabolism: 24, 33
- Terpenoid backbone biosynthesis: 24, 25
- Nicotinate and nicotinamide metabolism: 22, 21
- Alanine, aspartate and glutamate metabolism: 21, 29
- Ubiquinone and other terpenoid-quinone biosynthesis: 21, 21
- Phenylalanine, tyrosine and tryptophan biosynthesis: 18, 30
- Exchange and demand reactions: 18, 0
- Pentose phosphate pathway: 17, 27
- Citrate cycle (TCA cycle): 16, 27
- Glyoxylate and dicarboxylate metabolism: 15, 22
- Riboflavin metabolism: 15, 13
- Vitamin B6 metabolism: 14, 3
- One carbon pool by folate: 14, 16
- Folate biosynthesis: 14, 10
- superpathway of fatty acid biosynthesis II (plant): 12, 8
- Thiamine metabolism: 11, 7
- Starch and sucrose metabolism: 10, 33
- Histidine metabolism: 10, 10
- Pantothenate and CoA biosynthesis: 9, 8
- long-chain fatty acid activation: 9, 9
- Valine, leucine and isoleucine degradation: 9, 5
- Valine, leucine and isoleucine biosynthesis: 8, 16
- Carbon fixation in photosynthetic organisms: 7, 14
- Glutathione metabolism: 7, 4
- Phenylalanine metabolism: 7, 12
- Pyruvate metabolism: 6, 8
- suberin monomers biosynthesis: 6, 7
- C4 photosynthetic carbon assimilation cycle, NADP-ME type: 6, 0
- Cutin, suberine and wax biosynthesis: 6, 4
- fatty acid elongation -- saturated: 6, 3
- (aminomethyl)phosphonate degradation: 5, 9
- Lysine biosynthesis: 5, 9
- oleate biosynthesis I (plants): 5, 17
- oxygenic photosynthesis: 5, 22
- superpathway of acetyl-CoA biosynthesis: 5, 7
- Pentose and glucuronate interconversions: 4, 10
- Sulfur metabolism: 4, 4
- Flavonoid biosynthesis: 4, 3
- C4 photosynthetic carbon assimilation cycle, NAD-ME type: 4, 0
- 2-oxoisovalerate decarboxylation to isobutanoyl-CoA: 4, 6
- ubiquinol-9 biosynthesis (prokaryotic): 4, 2
- superpathway of branched chain amino acid biosynthesis: 4, 2
- NAD/NADH phosphorylation and dephosphorylation: 3, 2
- Nitrogen metabolism: 3, 4
- Cyanoamino acid metabolism: 3, 2
- Biotin metabolism: 3, 2
- ophiobolin F biosynthesis: 3, 3
- octane oxidation: 3, 9
- fatty acid salvage: 3, 9
- heterolactic fermentation: 3, 3
- phytyl diphosphate biosynthesis: 3, 1
- cis-vaccenate biosynthesis: 3, 5
- 2-oxoglutarate decarboxylation to succinyl-CoA: 3, 6
- L-methionine biosynthesis I: 3, 3
- ubiquinol-9 biosynthesis (eukaryotic): 3, 2
- chlorophyll a biosynthesis II: 3, 1
- monolignol glucosides biosynthesis: 3, 0
- gamma-linolenate biosynthesis II (animals): 3, 9
- molybdenum cofactor biosynthesis: 3, 2
- thioredoxin pathway: 3, 3
- C4 photosynthetic carbon assimilation cycle, PEPCK type: 3, 0
- itaconate biosynthesis I: 3, 0
- Fatty Acid Degradation: 2, 5
- Glycerophospholipid metabolism: 2, 2
- Amino sugar and nucleotide sugar metabolism: 2, 4
- Galactose metabolism: 2, 9
- Ascorbate and aldarate metabolism: 2, 4
- Fructose and mannose metabolism: 2, 4
- biotin biosynthesis I: 2, 5
- superpathway of purine nucleotides de novo biosynthesis II: 2, 4
- pyrimidine deoxyribonucleotides de novo biosynthesis III: 2, 4
- L-methionine biosynthesis II (plants): 2, 1
- superpathway of ammonia assimilation (plants): 2, 2
- pyridoxal 5'-phosphate biosynthesis II: 2, 3
- phylloquinol biosynthesis: 2, 2
- cutin biosynthesis: 2, 1
- thiazole biosynthesis III (eukaryotes): 2, 1
- assimilatory sulfate reduction II: 2, 1
- ribose phosphorylation: 2, 2
- sucrose degradation II (sucrose synthase): 2, 6
- pyruvate fermentation to ethanol II: 1, 3
- superpathway of chorismate metabolism: 1, 1
- S-methyl-L-methionine cycle: 1, 1
- Fatty acid elongation: 1, 2
- N-glucosylnicotinate metabolism: 1, 0
- Synthesis and degradation of ketone bodies: 1, 1
- Tyrosine metabolism: 1, 1
- L-lysine biosynthesis I: 1, 2
- beta-Alanine metabolism: 1, 1
- ATP biosynthesis: 1, 5
- superpathway of histidine, purine, and pyrimidine biosynthesis: 1, 1
- sporopollenin precursors biosynthesis: 1, 2
- Biosynthesis of unsaturated fatty acids: 1, 2
- glycerol-3-phosphate to cytochrome bo oxidase electron transfer: 1, 1
- L-methionine salvage from L-homocysteine: 1, 3
- aerobic respiration I (cytochrome c): 1, 11
- superpathway of cytosolic glycolysis (plants), pyruvate dehydrogenase and TCA cycle: 1, 6
- nitrate reduction II (assimilatory): 1, 0
- mannitol degradation II: 1, 4
- mixed acid fermentation: 1, 4
- plastoquinol-9 biosynthesis I: 1, 1
- UDP-beta-L-arabinose biosynthesis II (from beta-L-arabinose): 1, 2
- luteolin biosynthesis: 1, 2
- pyridine nucleotide cycling (plants): 1, 2
- methylerythritol phosphate pathway II: 1, 1
- 5'-deoxyadenosine degradation I: 1, 0

Biomass reaction Plant Leaf Core auto biomass: 30 H2O [cytosol_0] + 30.027 ATP [cytosol_0] + 0.0003 NAD [cytosol_0] + 0.00015 NADH [cytosol_0] + 0.0001 NADPH [cytosol_0] + 0.00013 NADP [cytosol_0] + 0.000136 CoA [cytosol_0] + 0.0001 FAD [cytosol_0] + 0.0001 Pyridoxal phosphate [cytosol_0] + 0.000543 S-Adenosyl-L-methionine [cytosol_0] + 0.13 L-Glutamate [cytosol_0] + 0.0757 Oxaloacetate [cytosol_0] + 0.15 Glycine [cytosol_0] + 0.161 L-Alanine [cytosol_0] + 0.026 GTP [cytosol_0] + 0.096 L-Lysine [cytosol_0] + 0.098 L-Aspartate [cytosol_0] + 0.0001 FMN [cytosol_0] + 0.11 L-Arginine [cytosol_0] + 0.026 CTP [cytosol_0] + 0.071 L-Glutamine [cytosol_0] + 0.1 L-Serine [cytosol_0] + 0.0001 TPP [cytosol_0] + 0.049 L-Methionine [cytosol_0] + 0.027 UTP [cytosol_0] + 0.024 L-Tryptophan [cytosol_0] + 0.074 L-Phenylalanine [cytosol_0] + 0.049 L-Tyrosine [cytosol_0] + 0.13 Glycerol-3-phosphate [cytosol_0] + 0.029 L-Cysteine [cytosol_0] + 0.0001 Tetrahydrofolate [cytosol_0] + 0.21 Cl- [cytosol_0] + 0.0001 BIOT [cytosol_0] + 0.172 L-Leucine [cytosol_0] + 0.03 dATP [cytosol_0] + 0.038 L-Histidine [cytosol_0] + 0.0001 5-10-Methylenetetrahydrofolate [cytosol_0] + 0.096 L-Proline [cytosol_0] + 0.037 L-Malate [cytosol_0] + 0.056 L-Asparagine [cytosol_0] + 0.013 Citrate [cytosol_0] + 0.127 L-Valine [cytosol_0] + 0.039 L-Lactate [cytosol_0] + 0.096 L-Threonine [cytosol_0] + 0.766 UDP-xylose [cytosol_0] + 0.0001 10-Formyltetrahydrofolate [cytosol_0] + 0.307 K+ [cytosol_0] + 0.329 Palmitate [cytosol_0] + 0.026 dGTP [cytosol_0] + 0.083 L-Isoleucine [cytosol_0] + 0.086 cis-Aconitate [cytosol_0] + 0.0001 5-Methyltetrahydrofolate [cytosol_0] + 0.0001 5-10-Methenyltetrahydrofolate [cytosol_0] + 0.026 dCTP [cytosol_0] + 0.03 TTP [cytosol_0] + 0.015 Oleate [cytosol_0] + 0.55 4-Coumarate [cytosol_0] + 0.001 Phosphopantetheine [cytosol_0] + 0.076 Ferulate [cytosol_0] + 0.011 ocdca [cytosol_0] + 0.0001 5-Formyltetrahydrofolate [cytosol_0] + 0.000975 Phytonadiol [stroma_0] + 0.0377 beta-D-Ribofuranose [cytosol_0] + 0.000155 Plastoquinol-9 [cytosol_0] + 1.59 ALPHA-D-GLUCOSE [cytosol_0] + 0.0001 2,3-dimethoxy-5-methyl-6-[(2E,6E,10E,14E,18E,22E,26E,30E)-3,7,11,15,19,23,27,31,35-nonamethylhexatriaconta-2,6,10,14,18,22,26,30,34-nonaen-1-yl]benzene-1,4-diol [cytosol_0] + 0.2271 FRUCTOSE [cytosol_0] => 30 ADP [cytosol_0] + 30 Phosphate [cytosol_0] + 0.218 PPi [cytosol_0] + 0.766 UDP [cytosol_0] + 30 H+ [cytosol_0] + Biomass [cytosol_0]

Biomass reaction Plant Leaf auto biomass: 30 H2O [cytosol_0] + 30.027 ATP [cytosol_0] + 0.0003 NAD [cytosol_0] + 0.00015 NADH [cytosol_0] + 0.0001 NADPH [cytosol_0] + 0.00013 NADP [cytosol_0] + 0.000136 CoA [cytosol_0] + 0.0001 FAD [cytosol_0] + 0.0001 Pyridoxal phosphate [cytosol_0] + 0.000543 S-Adenosyl-L-methionine [cytosol_0] + 0.13 L-Glutamate [cytosol_0] + 0.0757 Oxaloacetate [cytosol_0] + 0.15 Glycine [cytosol_0] + 0.161 L-Alanine [cytosol_0] + 0.026 GTP [cytosol_0] + 0.096 L-Lysine [cytosol_0] + 0.098 L-Aspartate [cytosol_0] + 0.0001 FMN [cytosol_0] + 0.11 L-Arginine [cytosol_0] + 0.026 CTP [cytosol_0] + 0.071 L-Glutamine [cytosol_0] + 0.1 L-Serine [cytosol_0] + 0.0001 TPP [cytosol_0] + 0.0066 L-Ascorbate [cytosol_0] + 0.049 L-Methionine [cytosol_0] + 0.027 UTP [cytosol_0] + 0.024 L-Tryptophan [cytosol_0] + 0.074 L-Phenylalanine [cytosol_0] + 0.049 L-Tyrosine [cytosol_0] + 0.13 Glycerol-3-phosphate [cytosol_0] + 0.029 L-Cysteine [cytosol_0] + 0.0001 Tetrahydrofolate [cytosol_0] + 0.21 Cl- [cytosol_0] + 0.0001 BIOT [cytosol_0] + 0.172 L-Leucine [cytosol_0] + 0.03 dATP [cytosol_0] + 0.038 L-Histidine [cytosol_0] + 0.0001 5-10-Methylenetetrahydrofolate [cytosol_0] + 0.096 L-Proline [cytosol_0] + 0.037 L-Malate [cytosol_0] + 0.056 L-Asparagine [cytosol_0] + 0.013 Citrate [cytosol_0] + 0.127 L-Valine [cytosol_0] + 0.039 L-Lactate [cytosol_0] + 0.096 L-Threonine [cytosol_0] + 0.766 UDP-xylose [cytosol_0] + 0.0001 10-Formyltetrahydrofolate [cytosol_0] + 0.307 K+ [cytosol_0] + 0.329 Palmitate [cytosol_0] + 0.026 dGTP [cytosol_0] + 0.083 L-Isoleucine [cytosol_0] + 0.086 cis-Aconitate [cytosol_0] + 0.0001 5-Methyltetrahydrofolate [cytosol_0] + 0.0001 5-10-Methenyltetrahydrofolate [cytosol_0] + 0.026 dCTP [cytosol_0] + 0.03 TTP [cytosol_0] + 0.015 Oleate [cytosol_0] + 0.55 4-Coumarate [cytosol_0] + 0.001 Phosphopantetheine [cytosol_0] + 0.076 Ferulate [cytosol_0] + 0.011 ocdca [cytosol_0] + 0.0026 beta-Carotene [cytosol_0] + 0.00033 Vitamin E [cytosol_0] + 0.0001 5-Formyltetrahydrofolate [cytosol_0] + 0.000975 Phytonadiol [stroma_0] + 0.0377 beta-D-Ribofuranose [cytosol_0] + 0.000155 Plastoquinol-9 [cytosol_0] + 1.59 ALPHA-D-GLUCOSE [cytosol_0] + 0.0001 2,3-dimethoxy-5-methyl-6-[(2E,6E,10E,14E,18E,22E,26E,30E)-3,7,11,15,19,23,27,31,35-nonamethylhexatriaconta-2,6,10,14,18,22,26,30,34-nonaen-1-yl]benzene-1,4-diol [cytosol_0] + 0.2271 FRUCTOSE [cytosol_0] => 30 ADP [cytosol_0] + 30 Phosphate [cytosol_0] + 0.218 PPi [cytosol_0] + 0.766 UDP [cytosol_0] + 30 H+ [cytosol_0] + Biomass [cytosol_0]